Reactions with no subsystem in Deinococcus radiodurans R1 = ATCC 13939 = DSM 20539 (part 1 of 3)
Subsystem of Deinococcus_radiodurans_R1_SEED_model (yw595/SEED), a genome-scale metabolic model of Deinococcus radiodurans R1 = ATCC 13939 = DSM 20539. It holds 522 reactions and 232 genes.

reaction | equation | compartment | EC | gene rule | PMID
L-methionine S-oxide transport via ABC system | H2O [cytosol] + ATP [cytosol] + L-Methionine S-oxide [extracellular] → ADP [cytosol] + Phosphate [cytosol] + H+ [cytosol] + L-Methionine S-oxide [cytosol] | several | - | peg.1539 and peg.1540 and peg.1541 | -
L-methionine:oxidized-thioredoxin S-oxidoreductase | H2O + L-Methionine + trdox ⇌ L-Methionine S-oxide + trdrd | cytosol | 1.8.4.13 | peg.2031 | -
Ribonucleotide reductase: GDP | GDP + trdrd → H2O + dGDP + trdox | cytosol | 1.17.4.1 | peg.109 and peg.110 and peg.111 | -
ATP:nucleoside-diphosphate phosphatransferase | ATP + dGDP ⇌ ADP + dGTP | cytosol | 2.7.4.6 | peg.2678 | -
Biomass | 34.7965 H2O + 40.1701 ATP + 0.00442729 NAD + 0.00442729 NADP + 0.00442729 CoA + 0.00442729 FAD + 0.00442729 Pyridoxal phosphate + 0.00442729 S-Adenosyl-L-methionine + 0.256013 L-Glutamate + 0.00442729 Heme + 0.00442729 Mn2+ + 0.595803 Glycine + 0.00442729 Zn2+ + 0.500058 L-Alanine + 0.209101 GTP + 0.333546 L-Lysine + 0.234679 L-Aspartate + 0.00442729 Sulfate + 0.288275 L-Arginine + 0.129877 CTP + 0.256013 L-Glutamine + 0.209702 L-Serine + 0.00442729 TPP + 0.00442729 Cu2+ + 0.149341 L-Methionine + 0.140267 UTP + 0.00442729 Ca2+ + 0.0551573 L-Tryptophan + 0.180562 L-Phenylalanine + 0.134251 L-Tyrosine + 0.0889802 L-Cysteine + 0.00442729 Tetrahydrofolate + 0.00442729 Cl- + 0.438657 L-Leucine + 0.007843 dATP + 0.00442729 Putrescine + 0.0926226 L-Histidine + 0.215426 L-Proline + 0.234679 L-Asparagine + 0.00442729 Co2+ + 0.411598 L-Valine + 0.246647 L-Threonine + 0.00442729 Calomide + 0.00442729 10-Formyltetrahydrofolate + 0.00442729 K+ + 0.00442729 Riboflavin + 0.0156478 dGTP + 0.00442729 Mg_Mg + 0.00442729 Spermidine + 0.282551 L-Isoleucine + 0.00442729 5-Methyltetrahydrofolate + 0.0156478 dCTP + 0.007843 TTP + 0.0290879 Bactoprenyl diphosphate + 0.00442729 Fe2+ + 0.00442729 fe3 + 0.00442729 ACP + 0.0290879 core oligosaccharide lipid A + 0.00442729 Ubiquinone-8 + 0.0290879 Peptidoglycan polymer (n subunits) + Protein biosynthesis + DNA replication + RNA transcription → 40 ADP + 39.9956 Phosphate + 0.602401 PPi + 40 H+ + 0.00442729 Dimethylbenzimidazole + 0.00442729 Cobinamide + Biomass + 0.00442729 apo-ACP + 0.0290879 Peptidoglycan polymer (n-1 subunits) | cytosol | - | UNIVERSAL | -
Peptidoglycan subunit synthesis | Undecaprenyl-diphospho-N-acetylmuramoyl--N-acetylglucosamine-L-ala-D-glu-meso-2-6-diaminopimeloyl-D-ala-D-ala + Peptidoglycan polymer (n-1 subunits) ⇌ Bactoprenyl diphosphate + Peptidoglycan polymer (n subunits) | cytosol | - | (peg.1599) or (peg.661) | -
Ribonucleotide reductase: ADP | ADP + trdrd → H2O + dADP + trdox | cytosol | 1.17.4.1 | peg.109 and peg.110 and peg.111 | -
guanylate kinase (GMP:dATP) | dATP + GMP ⇌ GDP + dADP | cytosol | 2.7.4.8 | peg.2469 | -
ATP:nucleoside-diphosphate phosphatransferase | ATP + dADP ⇌ ADP + dATP | cytosol | 2.7.4.6 | peg.2678 | -
2'-Deoxycytidine diphosphate:oxidized-thioredoxin 2'-oxidoreductase | CDP + trdrd → H2O + dCDP + trdox | cytosol | 1.17.4.1 | peg.109 and peg.110 and peg.111 | -
2'-Deoxyuridine 5'-diphosphate:oxidized-thioredoxin | UDP + trdrd → H2O + dUDP + trdox | cytosol | 1.17.4.1 | peg.109 and peg.110 and peg.111 | -
ATP:dTMP phosphotransferase | ATP + dUMP ⇌ ADP + dUDP | cytosol | 2.7.4.4 | peg.1693 | -
hydrogen peroxide reductase (thioredoxin) | H2O2 + trdrd → 2 H2O + trdox | cytosol | 1.11.1.- | (peg.1127) or (peg.2978) | -
succinate dehyrdogenase | FADH2 + Ubiquinone-8 → FAD + Ubiquinol-8 | cytosol | - | peg.1134 and peg.1135 and peg.1136 | -
Lysophospholipase L2 (2-acylglycerophosphoglycerol, n-C18:1) | H2O + 2-Acyl-sn-glycero-3-phosphoglycerol octadec-11-enoyl ⇌ H+ + Glycerophosphoglycerol + octadecenoate | cytosol | 3.1.1.5 | (peg.1719) or (peg.2701) | -
Lysophospholipase L1 (2-acylglycerophosphoglycerol, n-C14:0) (periplasm) | H2O + 1-Acyl-sn-glycero-3-phosphoglycerol tetradecanoyl ⇌ H+ + Glycerophosphoglycerol + Myristic acid | cytosol | 3.1.1.5 | (peg.1719) or (peg.2701) | -
Glycerophosphodiester phosphodiesterase (Glycerophosphoglycerol) | H2O + Glycerophosphoglycerol ⇌ Glycerol-3-phosphate + Glycerol | cytosol | 3.1.4.46 | (peg.113) or (peg.2266) or (peg.724) | -
glycerol-3-phosphate acyltransferase (C14:1) | Glycerol-3-phosphate + Tetradecenoyl-ACP → ACP + 1-tetradec-7-enoyl-sn-glycerol 3-phosphate | cytosol | 2.3.1.15 | peg.2178 and peg.2203 | -
2-methylpropionyl-CoA:[acyl-carrier-protein] transferase | Isobutyryl-CoA + ACP ⇌ CoA + isobutyryl-ACP | cytosol | 2.3.1.0 | peg.2127 | -
2-methylpropionyl-ACP:malonyl-[acyl-carrier-protein] C-acyltransferase (decarboxylating) | H+ + Malonyl-acyl-carrierprotein- + isobutyryl-ACP → CO2 + ACP + 4-methyl-3-oxo-pentanoyl-ACP | cytosol | 2.3.1.0 | peg.2123 and peg.2129 | -
2-methylbutanoyl-CoA:[acyl-carrier-protein] transferase | 2-Methylbutyryl-CoA + ACP ⇌ CoA + 2-methylbutyryl-ACP | cytosol | 2.3.1.0 | peg.2127 | -
4-methyl-3-oxo-hexanoyl-ACP:malonyl-[acyl-carrier-protein] C-acyltransferase (decarboxylating) | H+ + Malonyl-acyl-carrierprotein- + 2-methylbutyryl-ACP → CO2 + ACP + 4-methyl-3-oxo-hexanoyl-ACP | cytosol | 2.3.1.0 | peg.2123 and peg.2129 | -
3-methylbutanoyl-CoA:[acyl-carrier-protein] transferase | Isovaleryl-CoA + ACP ⇌ CoA + isovaleryl-ACP | cytosol | 2.3.1.0 | peg.2127 | -
3-methylbutanoyl-ACP:malonyl-[acyl-carrier-protein] C-acyltransferase (decarboxylating) | H+ + Malonyl-acyl-carrierprotein- + isovaleryl-ACP → CO2 + ACP + 5-methyl-3-oxo-hexanoyl-ACP | cytosol | 2.3.1.0 | peg.2123 and peg.2129 | -
14-methyl-pentadecanoyl-ACP:[acyl-carrier-protein] transferase | CoA + 14-methyl-pentadecanoyl-ACP ⇌ fa6coa + ACP | cytosol | 2.3.1.0 | peg.2127 | -
isohexadecanoyl-1-acylglycerol-3-phosphate O-acyltransferase | fa6coa + 1-isohexadecanoyl-sn-glycerol 3-phosphate → CoA + 1,2-diisohexadecanoyl-sn-glycerol 3-phosphate | cytosol | 2.3.1.51 | peg.2765 | -
isohexadecanoyl-phosphatidate cytidylyltransferase | CTP + 1,2-diisohexadecanoyl-sn-glycerol 3-phosphate ⇌ PPi + CDP-1,2-diisohexadecanoylglycerol | cytosol | 2.7.7.41 | peg.1691 | -
isohexadecanoyl-Diacylglycerol kinase | ATP + 1,2-Diisohexadecanoyl-sn-glycerol ⇌ ADP + 1,2-diisohexadecanoyl-sn-glycerol 3-phosphate | cytosol | 2.7.1.107 | peg.2275 | -
isohexadecanoyl-glycerol-3-phosphate O-acyltransferase | Glycerol-3-phosphate + fa6coa → CoA + 1-isohexadecanoyl-sn-glycerol 3-phosphate | cytosol | 2.3.1.15 | peg.2178 and peg.2203 | -
12-methyl-tridecanoyl-ACP:[acyl-carrier-protein] transferase | CoA + 12-methyl-tridecanoyl-ACP ⇌ fa1coa + ACP | cytosol | 2.3.1.0 | peg.2127 | -
isotetradecanoyl-glycerol-3-phosphate O-acyltransferase | Glycerol-3-phosphate + fa1coa → CoA + 1-isotetradecanoyl-sn-glycerol 3-phosphate | cytosol | 2.3.1.15 | peg.2178 and peg.2203 | -
isotetradecanoyl-1-acylglycerol-3-phosphate O-acyltransferase | fa1coa + 1-isotetradecanoyl-sn-glycerol 3-phosphate → CoA + 1,2-diisotetradecanoyl-sn-glycerol 3-phosphate | cytosol | 2.3.1.51 | peg.2765 | -
isotetradecanoyl-Diacylglycerol kinase | ATP + 1,2-Diisotetradecanoyl-sn-glycerol ⇌ ADP + 1,2-diisotetradecanoyl-sn-glycerol 3-phosphate | cytosol | 2.7.1.107 | peg.2275 | -
isotetradecanoyl-phosphatidate cytidylyltransferase | CTP + 1,2-diisotetradecanoyl-sn-glycerol 3-phosphate ⇌ PPi + CDP-1,2-diisotetradecanoylglycerol | cytosol | 2.7.7.41 | peg.1691 | -
tetradecanoyl-ACP:[acyl-carrier-protein] transferase | CoA + Myristoyl-ACP ⇌ Myristoyl-CoA + ACP | cytosol | 2.3.1.1 | peg.2127 | -
myristoyl-glycerol-3-phosphate O-acyltransferase | Glycerol-3-phosphate + Myristoyl-CoA → CoA + 1-tetradecanoyl-sn-glycerol 3-phosphate | cytosol | 2.3.1.15 | peg.2178 and peg.2203 | -
Lysophospholipase L1 (2-acylglycerophosphotidate, n-C14:0) (periplasm) | H2O + 1-tetradecanoyl-sn-glycerol 3-phosphate ⇌ H+ + Glycerol-3-phosphate + Myristic acid | cytosol | 3.1.1.5 | (peg.1719) or (peg.2701) | -
glycerol-3-phosphate acyltransferase (C12:0) | Glycerol-3-phosphate + Dodecanoyl-ACP → ACP + 1-dodecanoyl-sn-glycerol 3-phosphate | cytosol | 2.3.1.15 | peg.2178 and peg.2203 | -
hexadecanoyl-ACP:[acyl-carrier-protein] transferase | CoA + hexadecanoyl-acp ⇌ Palmitoyl-CoA + ACP | cytosol | 2.3.1.2 | peg.2127 | -
palmitoyl-glycerol-3-phosphate O-acyltransferase | Glycerol-3-phosphate + Palmitoyl-CoA → CoA + 1-hexadecanoyl-sn-glycerol 3-phosphate | cytosol | 2.3.1.15 | peg.2178 and peg.2203 | -
Lysophospholipase L1 (2-acylglycerophosphotidate, n-C16:0) (periplasm) | H2O + 1-hexadecanoyl-sn-glycerol 3-phosphate ⇌ H+ + Glycerol-3-phosphate + Palmitate | cytosol | 3.1.1.5 | (peg.1719) or (peg.2701) | -
Lysophospholipase L1 (2-acylglycerophosphotidate, n-C16:1) (periplasm) | H2O + 1-hexadec-9-enoyl-sn-glycerol 3-phosphate ⇌ H+ + Glycerol-3-phosphate + hexadecenoate | cytosol | 3.1.1.5 | (peg.1719) or (peg.2701) | -
anteisopentadecanoyl-glycerol-3-phosphate O-acyltransferase | Glycerol-3-phosphate + fa4coa → CoA + 1-anteisopentadecanoyl-sn-glycerol 3-phosphate | cytosol | 2.3.1.15 | peg.2178 and peg.2203 | -
anteisopentadecanoyl-1-acylglycerol-3-phosphate O-acyltransferase | fa4coa + 1-anteisopentadecanoyl-sn-glycerol 3-phosphate → CoA + 1,2-dianteisopentadecanoyl-sn-glycerol 3-phosphate | cytosol | 2.3.1.51 | peg.2765 | -
anteisopentadecanoyl-Diacylglycerol kinase | ATP + 1,2-Dianteisopentadecanoyl-sn-glycerol ⇌ ADP + 1,2-dianteisopentadecanoyl-sn-glycerol 3-phosphate | cytosol | 2.7.1.107 | peg.2275 | -
anteisopentadecanoyl-phosphatidate cytidylyltransferase | CTP + 1,2-dianteisopentadecanoyl-sn-glycerol 3-phosphate ⇌ PPi + CDP-1,2-dianteisopentadecanoylglycerol | cytosol | 2.7.7.41 | peg.1691 | -
Lysophospholipase L2 (2-acylglycerophosphotidate, n-C18:1) | H2O + 2-octadec-11-enoyl-sn-glycerol 3-phosphate ⇌ H+ + Glycerol-3-phosphate + octadecenoate | cytosol | 3.1.1.5 | (peg.1719) or (peg.2701) | -
Lysophospholipase L2 (2-acylglycerophosphotidate, n-C14:1) | H2O + 2-tetradec-7-enoyl-sn-glycerol 3-phosphate ⇌ H+ + Glycerol-3-phosphate + tetradecenoate | cytosol | 3.1.1.5 | (peg.1719) or (peg.2701) | -
glycerol-3-phosphate acyltransferase (C18:0) | Glycerol-3-phosphate + Octadecanoyl-ACP → ACP + 1-octadecanoyl-sn-glycerol 3-phosphate | cytosol | 2.3.1.15 | peg.2178 and peg.2203 | -
13-methyl-tetra-decanoyl-ACP:[acyl-carrier-protein] transferase | CoA + 13-methyl-tetra-decanoyl-ACP ⇌ fa3coa + ACP | cytosol | 2.3.1.0 | peg.2127 | -
isopentadecanoyl-1-acylglycerol-3-phosphate O-acyltransferase | fa3coa + 1-isopentadecanoyl-sn-glycerol 3-phosphate → CoA + 1,2-diisopentadecanoyl-sn-glycerol 3-phosphate | cytosol | 2.3.1.51 | peg.2765 | -
isopentadecanoyl-Diacylglycerol kinase | ATP + 1,2-Diisopentadecanoyl-sn-glycerol ⇌ ADP + 1,2-diisopentadecanoyl-sn-glycerol 3-phosphate | cytosol | 2.7.1.107 | peg.2275 | -
isopentadecanoyl-phosphatidate cytidylyltransferase | CTP + 1,2-diisopentadecanoyl-sn-glycerol 3-phosphate ⇌ PPi + CDP-1,2-diisopentadecanoylglycerol | cytosol | 2.7.7.41 | peg.1691 | -
isopentadecanoyl-glycerol-3-phosphate O-acyltransferase | Glycerol-3-phosphate + fa3coa → CoA + 1-isopentadecanoyl-sn-glycerol 3-phosphate | cytosol | 2.3.1.15 | peg.2178 and peg.2203 | -
14-methyl-hexa-decanoyl-ACP:[acyl-carrier-protein] transferase | CoA + 14-methyl-hexa-decanoyl-ACP ⇌ fa12coa + ACP | cytosol | 2.3.1.0 | peg.2127 | -
anteisoheptadecanoyl-1-acylglycerol-3-phosphate O-acyltransferase | fa12coa + 1-anteisoheptadecanoyl-sn-glycerol 3-phosphate → CoA + 1,2-dianteisoheptadecanoyl-sn-glycerol 3-phosphate | cytosol | 2.3.1.51 | peg.2765 | -
anteisoheptadecanoyl-Diacylglycerol kinase | ATP + 1,2-Dianteisoheptadecanoyl-sn-glycerol ⇌ ADP + 1,2-dianteisoheptadecanoyl-sn-glycerol 3-phosphate | cytosol | 2.7.1.107 | peg.2275 | -
anteisoheptadecanoyl-phosphatidate cytidylyltransferase | CTP + 1,2-dianteisoheptadecanoyl-sn-glycerol 3-phosphate ⇌ PPi + CDP-1,2-dianteisoheptadecanoylglycerol | cytosol | 2.7.7.41 | peg.1691 | -
anteisoheptadecanoyl-glycerol-3-phosphate O-acyltransferase | Glycerol-3-phosphate + fa12coa → CoA + 1-anteisoheptadecanoyl-sn-glycerol 3-phosphate | cytosol | 2.3.1.15 | peg.2178 and peg.2203 | -
12-methyl-tetra-decanoyl-ACP:[acyl-carrier-protein] transferase | CoA + 12-methyl-tetra-decanoyl-ACP ⇌ fa4coa + ACP | cytosol | 2.3.1.0 | peg.2127 | -
15-methyl-hexa-decanoyl-ACP:[acyl-carrier-protein] transferase | CoA + 15-methyl-hexa-decanoyl-ACP ⇌ fa11coa + ACP | cytosol | 2.3.1.0 | peg.2127 | -
isoheptadecanoyl-1-acylglycerol-3-phosphate O-acyltransferase | fa11coa + 1-isoheptadecanoyl-sn-glycerol 3-phosphate → CoA + 1,2-diisoheptadecanoyl-sn-glycerol 3-phosphate | cytosol | 2.3.1.51 | peg.2765 | -
isoheptadecanoyl-phosphatidate cytidylyltransferase | CTP + 1,2-diisoheptadecanoyl-sn-glycerol 3-phosphate ⇌ PPi + CDP-1,2-diisoheptadecanoylglycerol | cytosol | 2.7.7.41 | peg.1691 | -
isoheptadecanoyl-Diacylglycerol kinase | ATP + 1,2-Diisoheptadecanoyl-sn-glycerol ⇌ ADP + 1,2-diisoheptadecanoyl-sn-glycerol 3-phosphate | cytosol | 2.7.1.107 | peg.2275 | -
isoheptadecanoyl-glycerol-3-phosphate O-acyltransferase | Glycerol-3-phosphate + fa11coa → CoA + 1-isoheptadecanoyl-sn-glycerol 3-phosphate | cytosol | 2.3.1.15 | peg.2178 and peg.2203 | -
stearyl-ACP:[acyl-carrier-protein] transferase | CoA + Octodecanoyl-ACP ⇌ strcoa + ACP | cytosol | 2.3.1.3 | peg.2127 | -
stearoyl-1-acylglycerol-3-phosphate O-acyltransferase | strcoa + 1-octadecanoyl-sn-glycerol 3-phosphate → CoA + 1,2-dioctadecanoyl-sn-glycerol 3-phosphate | cytosol | 2.3.1.51 | peg.2765 | -
CDP-diacylglycerol synthetase (n-C18:0) | CTP + 1,2-dioctadecanoyl-sn-glycerol 3-phosphate ⇌ PPi + CDP-1,2-dioctadecanoylglycerol | cytosol | 2.7.7.41 | peg.1691 | -
diacylglycerol kinase (n-C18:0) | ATP + 1,2-Diacyl-sn-glycerol dioctadecanoyl ⇌ ADP + 1,2-dioctadecanoyl-sn-glycerol 3-phosphate | cytosol | 2.7.1.107 | peg.2275 | -
stearoyl-glycerol-3-phosphate O-acyltransferase | Glycerol-3-phosphate + strcoa → CoA + 1-octadecanoyl-sn-glycerol 3-phosphate | cytosol | 2.3.1.15 | peg.2178 and peg.2203 | -
1-octadecanoyl-sn-glycerol 3-phosphate O-acyltransferase (n-C18:0) | Octadecanoyl-ACP + 1-octadecanoyl-sn-glycerol 3-phosphate → ACP + 1,2-dioctadecanoyl-sn-glycerol 3-phosphate | cytosol | 2.3.1.51 | peg.2765 | -
Lysophospholipase L1 (2-acylglycerophosphotidate, n-C18:0) (periplasm) | H2O + 1-octadecanoyl-sn-glycerol 3-phosphate ⇌ H+ + Glycerol-3-phosphate + ocdca | cytosol | 3.1.1.5 | (peg.1719) or (peg.2701) | -
glycerol-3-phosphate acyltransferase (C14:0) | Glycerol-3-phosphate + Myristoyl-ACP → ACP + 1-tetradecanoyl-sn-glycerol 3-phosphate | cytosol | 2.3.1.15 | peg.2178 and peg.2203 | -
1-tetradecanoyl-sn-glycerol 3-phosphate O-acyltransferase (n-C14:0) | Myristoyl-ACP + 1-tetradecanoyl-sn-glycerol 3-phosphate → ACP + 1,2-ditetradecanoyl-sn-glycerol 3-phosphate | cytosol | 2.3.1.51 | peg.2765 | -
CDP-diacylglycerol synthetase (n-C14:0) | CTP + 1,2-ditetradecanoyl-sn-glycerol 3-phosphate ⇌ PPi + CDP-1,2-ditetradecanoylglycerol | cytosol | 2.7.7.41 | peg.1691 | -
diacylglycerol kinase (n-C14:0) | ATP + 1,2-Diacyl-sn-glycerol ditetradecanoyl ⇌ ADP + 1,2-ditetradecanoyl-sn-glycerol 3-phosphate | cytosol | 2.7.1.107 | peg.2275 | -
myristoyl-1-acylglycerol-3-phosphate O-acyltransferase | Myristoyl-CoA + 1-tetradecanoyl-sn-glycerol 3-phosphate → CoA + 1,2-ditetradecanoyl-sn-glycerol 3-phosphate | cytosol | 2.3.1.51 | peg.2765 | -
Lysophospholipase L2 (2-acylglycerophosphotidate, n-C14:0) | H2O + 2-tetradecanoyl-sn-glycerol 3-phosphate ⇌ H+ + Glycerol-3-phosphate + Myristic acid | cytosol | 3.1.1.5 | (peg.1719) or (peg.2701) | -
glycerol-3-phosphate dehydrogenase (demethylmenaquinone-8) | Glycerol-3-phosphate + 2-Demethylmenaquinone 8 → Glycerone-phosphate + 2-Demethylmenaquinol 8 | cytosol | 1.1.5.3, 1.1.99.5 | peg.1202 | -
D-Fructose 1-phosphate D-glyceraldehyde-3-phosphate-lyase | D-fructose-1-phosphate ⇌ Glycerone-phosphate + D-Glyceraldehyde | cytosol | 4.1.2.13 | peg.1771 | -
Glycerone phosphate phosphohydrolase (alkaline optimum) | H2O + Glycerone-phosphate → Phosphate + H+ + Glycerone | cytosol | 3.1.3.1 | peg.48 | -
fumarate reductase | Fumarate + 2-Demethylmenaquinol 8 ⇌ Succinate + 2-Demethylmenaquinone 8 | cytosol | 1.3.99.1 | peg.1134 and peg.1135 and peg.1136 | -
rxn04713 | Succinyl-CoA + Naphthyl-2-methyl-succinic acid ⇌ Succinate + Naphthyl-2-methyl-succinyl-CoA | cytosol | 2.8.3.- | peg.2880 and peg.2881 | -
fumarate reductase | Fumarate + Menaquinol 8 ⇌ Succinate + Menaquinone 8 | cytosol | 1.3.99.1 | peg.1134 and peg.1135 and peg.1136 | -
succinate transporter in/out via proton symport | Succinate [extracellular] + H+ [extracellular] ⇌ Succinate [cytosol] + H+ [cytosol] | several | 2.A.56.-.- | peg.2704 | -
Succinate-semialdehyde:NAD+ oxidoreductase | H2O + NAD + 4-Oxobutanoate ⇌ NADH + Succinate + 2 H+ | cytosol | 1.2.1.24 | peg.3156 | -
Succinate-semialdehyde:NADP+ oxidoreductase | H2O + NADP + 4-Oxobutanoate ⇌ NADPH + Succinate + 2 H+ | cytosol | 1.2.1.16, 1.2.1.79 | (peg.2817) or (peg.3156) | -
succinate dehydrogenase (irreversible) | Succinate + Ubiquinone-8 ⇌ Fumarate + Ubiquinol-8 | cytosol | 1.3.99.1 | peg.1134 and peg.1135 and peg.1136 | -
fumarate transport in/out via proton symport | H+ [extracellular] + Fumarate [extracellular] ⇌ H+ [cytosol] + Fumarate [cytosol] | several | 2.A.56.-.- | peg.2704 | -
NADH dehydrogenase (menaquinone-8 & 2 protons) | NADH [cytosol] + 3 H+ [cytosol] + Menaquinone 8 [cytosol] ⇌ NAD [cytosol] + 2 H+ [extracellular] + Menaquinol 8 [cytosol] | several | 1.6.5.3 | peg.909 | -
cytochrome oxidase bd (menaquinol-8: 2 protons) | 0.5 O2 [cytosol] + 2 H+ [cytosol] + Menaquinol 8 [cytosol] → H2O [cytosol] + 2 H+ [extracellular] + Menaquinone 8 [cytosol] | several | - | (peg.1137) or (peg.617 and peg.618) | -
NADH dehydrogenase (menaquinone-8 & 0 protons) | NADH + H+ + Menaquinone 8 → NAD + Menaquinol 8 | cytosol | 1.6.5.3 | (peg.1133) or (peg.1175) | -
Glycolate oxidase | Glycolate + Menaquinone 8 → Glyoxalate + Menaquinol 8 | cytosol | - | peg.1912 and peg.1913 and peg.1914 | -
aldehyde dehydrogenase (glyoxylate, NAD) | H2O + NAD + Glyoxalate ⇌ NADH + 2 H+ + Oxalate | cytosol | - | peg.3161 | -
Glycolate oxidase | Glycolate + Ubiquinone-8 ⇌ Glyoxalate + Ubiquinol-8 | cytosol | - | peg.1912 and peg.1913 and peg.1914 | -
glycerol-3-phosphate dehydrogenase (menaquinone-8) | Glycerol-3-phosphate + Menaquinone 8 → Glycerone-phosphate + Menaquinol 8 | cytosol | 1.1.99.5 | peg.1202 | -
dihydroorotic acid (menaquinone-8) | S-Dihydroorotate + Menaquinone 8 → Orotate + Menaquinol 8 | cytosol | 1.3.3.1 | peg.683 | -
Orotidine-5'-phosphate:pyrophosphate phosphoribosyltransferase | PRPP + Orotate → PPi + Orotidylic acid | cytosol | 2.4.2.10 | peg.629 | -
Orotidine-5'-phosphate carboxy-lyase | H+ + Orotidylic acid → CO2 + UMP | cytosol | 4.1.1.23 | peg.2381 | -
ATP:nucleoside-phosphate phosphotransferase | ATP + UMP ⇌ ADP + UDP | cytosol | 2.7.4.4 | peg.1693 | -
UDPMurAc(oyl-L-Ala-D-gamma-Glu-L-Lys-D-Ala-D-Ala):undecaprenyl- | Undecaprenylphosphate + UDPMurAc(oyl-L-Ala-D-gamma-Glu-L-Lys-D-Ala-D-Ala) ⇌ UMP + MurAc(oyl-L-Ala-D-gamma-Glu-L-Lys-D-Ala-D-Ala)-diphospho- undecaprenol | cytosol | 2.7.8.13 | peg.2017 | -
UDPMurAc(oyl-L-Ala-D-gamma-Glu-L-Lys-D-Ala-D-Ala):undecaprenyl- | Undecaprenylphosphate + UDP-N-acetylmuramoyl-L-alanyl-D-glutamyl-6-carboxy-L-lysyl-D-alanyl- D-alanine ⇌ UMP + Undecaprenyl-diphospho-N-acetylmuramoyl-L-alanyl-D-glutamyl-meso-2-6-diaminopimeloyl-D-alanyl-D-alanine | cytosol | 2.7.8.13 | peg.2017 | -
UDP-N-acetylglucosamine-N-acetylmuramyl-(pentapeptide)pyrophosphoryl-undecaprenol N-acetylglucosamine transferase | UDP-N-acetylglucosamine + Undecaprenyl-diphospho-N-acetylmuramoyl-L-alanyl-D-glutamyl-meso-2-6-diaminopimeloyl-D-alanyl-D-alanine ⇌ UDP + Undecaprenyl-diphospho-N-acetylmuramoyl--N-acetylglucosamine-L-ala-D-glu-meso-2-6-diaminopimeloyl-D-ala-D-ala | cytosol | 2.4.1.227 | peg.808 | -
Undecaprenyl-diphospho-N-acetylmuramoyl-(N-acetylglucosamine)- | ATP + NH3 + Undecaprenyl-diphospho-N-acetylmuramoyl--N-acetylglucosamine-L-ala-D-glu-meso-2-6-diaminopimeloyl-D-ala-D-ala → ADP + Phosphate + H+ + Undecaprenyl-diphospho-N-acetylmuramoyl-(N-acetylglucosamine)-L-alanyl-D-glutaminyl-meso-2,6-diaminopimeloyl-D-alanyl-D-alanine | cytosol | 6.3.1.2 | peg.633 | -
UDP-N-acetylglucosamine-N-acetylmuramyl-(pentapeptide)pyrophosphoryl-undecaprenol N-acetylglucosamine transferase | UDP-N-acetylglucosamine + MurAc(oyl-L-Ala-D-gamma-Glu-L-Lys-D-Ala-D-Ala)-diphospho- undecaprenol ⇌ UDP + Undecaprenyl-diphospho-N-acetylmuramoyl-(N-acetylglucosamine)-L-alanyl-gamma-D-glutamyl-L-lysyl-D-alanyl-D-alanine | cytosol | 2.4.1.227 | peg.808 | -
Undecaprenyl-diphospho-N-acetylmuramoyl-(N-acetylglucosamine)- | ATP + NH3 + Undecaprenyl-diphospho-N-acetylmuramoyl-(N-acetylglucosamine)-L-alanyl-gamma-D-glutamyl-L-lysyl-D-alanyl-D-alanine → ADP + Phosphate + H+ + Undecaprenyl-diphospho-N-acetylmuramoyl-(N-acetylglucosamine)-L-alanyl-D-isoglutaminyl-L-lysyl-D-alanyl-D-alanine | cytosol | 6.3.1.2 | peg.633 | -
NADH dehydrogenase (demethylmenaquinone-8 & 0 protons) | NADH + H+ + 2-Demethylmenaquinone 8 → NAD + 2-Demethylmenaquinol 8 | cytosol | 1.6.5.2, 1.6.5.3 | (peg.1133) or (peg.1175) | -
NADH dehydrogenase (demethylmenaquinone-8 & 2.8 protons) | NADH [cytosol] + 3.8 H+ [cytosol] + 2-Demethylmenaquinone 8 [cytosol] ⇌ NAD [cytosol] + 2.8 H+ [extracellular] + 2-Demethylmenaquinol 8 [cytosol] | several | 1.6.5.3 | peg.909 | -
Glycolate oxidase | Glycolate + 2-Demethylmenaquinone 8 → Glyoxalate + 2-Demethylmenaquinol 8 | cytosol | - | peg.1912 and peg.1913 and peg.1914 | -
S-adenosylmethione:2-demethylmenaquinone methyltransferase | S-Adenosyl-L-methionine + 2-Demethylmenaquinone 8 → S-Adenosyl-homocysteine + H+ + Menaquinone 8 | cytosol | - | peg.2585 | -
2-octaprenyl-6-hydroxyphenol methylase | S-Adenosyl-L-methionine + 2-Octaprenyl-6-hydroxyphenol ⇌ S-Adenosyl-homocysteine + H+ + 2-Octaprenyl-6-methoxyphenol | cytosol | 2.1.1.64 | INITIALGAPFILLING | -
S-adenosyl-L-methionine:(E)-prop-1-ene-1,2,3-tricarboxylate | S-Adenosyl-L-methionine + trans-Aconitate ⇌ S-Adenosyl-homocysteine + (E)-3-(Methoxycarbonyl)pent-2-enedioate | cytosol | 2.1.1.144 | peg.604 | -
S-Adenosyl-L-homocysteine hydrolase | H2O + S-Adenosyl-homocysteine ⇌ Homocysteine + Adenosine | cytosol | 3.3.1.1 | AUTOCOMPLETION | -
3-demethylubiquinone-9 3-o-methyltransferase | S-Adenosyl-L-methionine + 2-Octaprenyl-3-methyl-5-hydroxy-6-methoxy-1,4-benzoquinone ⇌ S-Adenosyl-homocysteine + Ubiquinone-8 | cytosol | 2.1.1.64 | AUTOCOMPLETION | -
2-octaprenyl-6-methoxyphenol hydroxylase | O2 + 2-Octaprenyl-6-methoxyphenol → H2O + 2-Octaprenyl-6-methoxy-1,4-benzoquinone | cytosol | - | AUTOCOMPLETION | -
Lysophospholipase L2 (2-acylglycerophosphotidate, n-C12:0) | H2O + 2-dodecanoyl-sn-glycerol 3-phosphate ⇌ H+ + Glycerol-3-phosphate + ddca | cytosol | 3.1.1.5 | (peg.1719) or (peg.2701) | -
glycerol-3-phosphate dehydrogenase (ubiquinone-8) | Glycerol-3-phosphate + Ubiquinone-8 → Glycerone-phosphate + Ubiquinol-8 | cytosol | 1.1.5.3, 1.1.99.5 | peg.1202 | -
Lysophospholipase L1 (2-acylglycerophosphotidate, n-C14:1) (periplasm) | H2O + 1-tetradec-7-enoyl-sn-glycerol 3-phosphate ⇌ H+ + Glycerol-3-phosphate + tetradecenoate | cytosol | 3.1.1.5 | (peg.1719) or (peg.2701) | -
glycerol-3-phosphate acyltransferase (C16:1) | Glycerol-3-phosphate + Hexadecenoyl-ACP → ACP + 1-hexadec-9-enoyl-sn-glycerol 3-phosphate | cytosol | 2.3.1.15 | peg.2178 and peg.2203 | -
1-hexadec-7-enoyl-sn-glycerol 3-phosphate O-acyltransferase (n-C16:1) | Hexadecenoyl-ACP + 1-hexadec-9-enoyl-sn-glycerol 3-phosphate → ACP + 1,2-dihexadec-9-enoyl-sn-glycerol 3-phosphate | cytosol | 2.3.1.51 | peg.2765 | -
CDP-diacylglycerol synthetase (n-C16:1) | CTP + 1,2-dihexadec-9-enoyl-sn-glycerol 3-phosphate ⇌ PPi + CDP-1,2-dihexadec-9-enoylglycerol | cytosol | 2.7.7.41 | peg.1691 | -
diacylglycerol kinase (n-C16:1) | ATP + 1,2-Diacyl-sn-glycerol dihexadec-9-enoyl ⇌ ADP + 1,2-dihexadec-9-enoyl-sn-glycerol 3-phosphate | cytosol | 2.7.1.107 | peg.2275 | -
Lysophospholipase L2 (2-acylglycerophosphotidate, n-C16:1) | H2O + 2-hexadec-9-enoyl-sn-glycerol 3-phosphate ⇌ H+ + Glycerol-3-phosphate + hexadecenoate | cytosol | 3.1.1.5 | (peg.1719) or (peg.2701) | -
Lysophospholipase L1 (2-acylglycerophosphotidate, n-C12:0) (periplasm) | H2O + 1-dodecanoyl-sn-glycerol 3-phosphate ⇌ H+ + Glycerol-3-phosphate + ddca | cytosol | 3.1.1.5 | (peg.1719) or (peg.2701) | -
Lysophospholipase L1 (2-acylglycerophosphotidate, n-C18:1) (periplasm) | H2O + 1-octadec-11-enoyl-sn-glycerol 3-phosphate ⇌ H+ + Glycerol-3-phosphate + octadecenoate | cytosol | 3.1.1.5 | (peg.1719) or (peg.2701) | -
glycerol-3-phosphate acyltransferase (C18:1) | Glycerol-3-phosphate + Octadecenoyl-ACP → ACP + 1-octadec-11-enoyl-sn-glycerol 3-phosphate | cytosol | 2.3.1.15 | peg.2178 and peg.2203 | -
1-octadec-7-enoyl-sn-glycerol 3-phosphate O-acyltransferase (n-C18:1) | Octadecenoyl-ACP + 1-octadec-11-enoyl-sn-glycerol 3-phosphate → ACP + 1,2-dioctadec-11-enoyl-sn-glycerol 3-phosphate | cytosol | 2.3.1.51 | peg.2765 | -
CDP-diacylglycerol synthetase (n-C18:1) | CTP + 1,2-dioctadec-11-enoyl-sn-glycerol 3-phosphate ⇌ PPi + CDP-1,2-dioctadec-11-enoylglycerol | cytosol | 2.7.7.41 | peg.1691 | -
diacylglycerol kinase (n-C18:1) | ATP + 1,2-Diacyl-sn-glycerol dioctadec-11-enoyl ⇌ ADP + 1,2-dioctadec-11-enoyl-sn-glycerol 3-phosphate | cytosol | 2.7.1.107 | peg.2275 | -
Lysophospholipase L2 (2-acylglycerophosphotidate, n-C18:0) | H2O + 2-octadecanoyl-sn-glycerol 3-phosphate ⇌ H+ + Glycerol-3-phosphate + ocdca | cytosol | 3.1.1.5 | (peg.1719) or (peg.2701) | -
glycerol-3-phosphate acyltransferase (C16:0) | Glycerol-3-phosphate + Palmitoyl-ACP → ACP + 1-hexadecanoyl-sn-glycerol 3-phosphate | cytosol | 2.3.1.15 | peg.2178 and peg.2203 | -
palmitoyl-1-acylglycerol-3-phosphate O-acyltransferase | Palmitoyl-CoA + 1-hexadecanoyl-sn-glycerol 3-phosphate → CoA + 1,2-dihexadecanoyl-sn-glycerol 3-phosphate | cytosol | 2.3.1.51 | peg.2765 | -
diacylglycerol kinase (n-C16:0) | ATP + 1,2-Diacyl-sn-glycerol dihexadecanoyl ⇌ ADP + 1,2-dihexadecanoyl-sn-glycerol 3-phosphate | cytosol | 2.7.1.107 | peg.2275 | -
CDP-diacylglycerol synthetase (n-C16:0) | CTP + 1,2-dihexadecanoyl-sn-glycerol 3-phosphate ⇌ PPi + CDP-1,2-dihexadecanoylglycerol | cytosol | 2.7.7.41 | peg.1691 | -
1-hexadecanoyl-sn-glycerol 3-phosphate O-acyltransferase (n-C16:0) | Palmitoyl-ACP + 1-hexadecanoyl-sn-glycerol 3-phosphate → ACP + 1,2-dihexadecanoyl-sn-glycerol 3-phosphate | cytosol | 2.3.1.51 | peg.2765 | -
Lysophospholipase L2 (2-acylglycerophosphotidate, n-C16:0) | H2O + 2-hexadecanoyl-sn-glycerol 3-phosphate ⇌ H+ + Glycerol-3-phosphate + Palmitate | cytosol | 3.1.1.5 | (peg.1719) or (peg.2701) | -
Lysophospholipase L1 (2-acylglycerophosphoethanolamine, n-C16:0) (periplasm) | H2O + 1-Acyl-sn-glycero-3-phosphoethanolamine hexadecanoyl ⇌ H+ + Palmitate + Glycerophosphoethanolamine | cytosol | 3.1.1.5 | (peg.1719) or (peg.2701) | -
Lysophospholipase L2 (2-acylglycerophosphoethanolamine, n-C16:0) | H2O + 2-Acyl-sn-glycero-3-phosphoethanolamine (n-C16:0) ⇌ H+ + Palmitate + Glycerophosphoethanolamine | cytosol | 3.1.1.5 | (peg.1719) or (peg.2701) | -
Lysophospholipase L1 (2-acylglycerophosphoglycerol, n-C16:0) (periplasm) | H2O + 1-Acyl-sn-glycero-3-phosphoglycerol hexadecanoyl ⇌ H+ + Palmitate + Glycerophosphoglycerol | cytosol | 3.1.1.5 | (peg.1719) or (peg.2701) | -
Lysophospholipase L2 (2-acylglycerophosphoglycerol, n-C16:0) | H2O + 2-Acyl-sn-glycero-3-phosphoglycerol hexadecanoyl ⇌ H+ + Palmitate + Glycerophosphoglycerol | cytosol | 3.1.1.5 | (peg.1719) or (peg.2701) | -
Lysophospholipase L1 (2-acylglycerophosphoglycerol, n-C12:0) (periplasm) | H2O + 1-Acyl-sn-glycero-3-phosphoglycerol dodecanoyl ⇌ H+ + ddca + Glycerophosphoglycerol | cytosol | 3.1.1.5 | (peg.1719) or (peg.2701) | -
Lysophospholipase L2 (2-acylglycerophosphoethanolamine, n-C12:0) | H2O + 2-Acyl-sn-glycero-3-phosphoethanolamine dodecanoyl ⇌ H+ + Glycerophosphoethanolamine + ddca | cytosol | 3.1.1.5 | (peg.1719) or (peg.2701) | -
Lysophospholipase L2 (2-acylglycerophosphoethanolamine, n-C16:1) | H2O + 2-Acyl-sn-glycero-3-phosphoethanolamine hexadec-9-enoyl ⇌ H+ + Glycerophosphoethanolamine + hexadecenoate | cytosol | 3.1.1.5 | (peg.1719) or (peg.2701) | -
Lysophospholipase L1 (2-acylglycerophosphoethanolamine, n-C16:1) (periplasm) | H2O + 1-Acyl-sn-glycero-3-phosphoethanolamine hexadec-9-enoyl ⇌ H+ + Glycerophosphoethanolamine + hexadecenoate | cytosol | 3.1.1.5 | (peg.1719) or (peg.2701) | -
Lysophospholipase L1 (2-acylglycerophosphoethanolamine, n-C18:1) (periplasm) | H2O + L-2-Lysophosphatidylethanolamine ⇌ H+ + Glycerophosphoethanolamine + octadecenoate | cytosol | 3.1.1.5 | (peg.1719) or (peg.2701) | -
Lysophospholipase L2 (2-acylglycerophosphoethanolamine, n-C18:1) | H2O + 2-Acyl-sn-glycero-3-phosphoethanolamine octadec-11-enoyl ⇌ H+ + Glycerophosphoethanolamine + octadecenoate | cytosol | 3.1.1.5 | (peg.1719) or (peg.2701) | -
Lysophospholipase L1 (2-acylglycerophosphoethanolamine, n-C14:0) (periplasm) | H2O + 1-Acyl-sn-glycero-3-phosphoethanolamine tetradecanoyl ⇌ H+ + Glycerophosphoethanolamine + Myristic acid | cytosol | 3.1.1.5 | (peg.1719) or (peg.2701) | -
Lysophospholipase L2 (2-acylglycerophosphoethanolamine, n-C14:0) | H2O + 2-Acyl-sn-glycero-3-phosphoethanolamine tetradecanoyl ⇌ H+ + Glycerophosphoethanolamine + Myristic acid | cytosol | 3.1.1.5 | (peg.1719) or (peg.2701) | -
Lysophospholipase L2 (2-acylglycerophosphoethanolamine, n-C18:0) | H2O + 2-Acyl-sn-glycero-3-phosphoethanolamine (n-C18:0) ⇌ H+ + Glycerophosphoethanolamine + ocdca | cytosol | 3.1.1.5 | (peg.1719) or (peg.2701) | -
Lysophospholipase L1 (2-acylglycerophosphoethanolamine, n-C14:1) (periplasm) | H2O + 1-Acyl-sn-glycero-3-phosphoethanolamine tetradec-7-enoyl ⇌ H+ + Glycerophosphoethanolamine + tetradecenoate | cytosol | 3.1.1.5 | (peg.1719) or (peg.2701) | -
Lysophospholipase L1 (2-acylglycerophosphoethanolamine, n-C12:0) (periplasm) | H2O + 1-Acyl-sn-glycero-3-phosphoethanolamine dodecanoyl ⇌ H+ + Glycerophosphoethanolamine + ddca | cytosol | 3.1.1.5 | (peg.1719) or (peg.2701) | -
Lysophospholipase L2 (2-acylglycerophosphoethanolamine, n-C14:1) | H2O + 2-Acyl-sn-glycero-3-phosphoethanolamine tetradec-7-enoyl ⇌ H+ + Glycerophosphoethanolamine + tetradecenoate | cytosol | 3.1.1.5 | (peg.1719) or (peg.2701) | -
Lysophospholipase L2 (2-acylglycerophosphoglycerol, n-C14:1) | H2O + 2-Acyl-sn-glycero-3-phosphoglycerol tetradec-7-enoyl ⇌ H+ + Glycerophosphoglycerol + tetradecenoate | cytosol | 3.1.1.5 | (peg.1719) or (peg.2701) | -
Lysophospholipase L1 (2-acylglycerophosphoglycerol, n-C18:0) (periplasm) | H2O + 1-Acyl-sn-glycero-3-phosphoglycerol octadecanoyl ⇌ H+ + ocdca + Glycerophosphoglycerol | cytosol | 3.1.1.5 | (peg.1719) or (peg.2701) | -
fatty-acid--CoA ligase (octadecanoate) | ATP + CoA + H+ + ocdca → PPi + AMP + strcoa | cytosol | 6.2.1.3 | (peg.1874) or (peg.3122) | -
Lysophospholipase L2 (2-acylglycerophosphoglycerol, n-C18:0) | H2O + 2-Acyl-sn-glycero-3-phosphoglycerol octadecanoyl ⇌ H+ + ocdca + Glycerophosphoglycerol | cytosol | 3.1.1.5 | (peg.1719) or (peg.2701) | -
Lysophospholipase L1 (2-acylglycerophosphoglycerol, n-C16:1) (periplasm) | H2O + 1-Acyl-sn-glycero-3-phosphoglycerol hexadec-9-enoyl ⇌ H+ + Glycerophosphoglycerol + hexadecenoate | cytosol | 3.1.1.5 | (peg.1719) or (peg.2701) | -
Lysophospholipase L1 (2-acylglycerophosphoglycerol, n-C18:1) (periplasm) | H2O + 1-Acyl-sn-glycero-3-phosphoglycerol octadec-11-enoyl ⇌ H+ + Glycerophosphoglycerol + octadecenoate | cytosol | 3.1.1.5 | (peg.1719) or (peg.2701) | -
Lysophospholipase L2 (2-acylglycerophosphoglycerol, n-C14:0) | H2O + 2-Acyl-sn-glycero-3-phosphoglycerol tetradecanoyl ⇌ H+ + Glycerophosphoglycerol + Myristic acid | cytosol | 3.1.1.5 | (peg.1719) or (peg.2701) | -